Methane metabolism in an organism or community that the file does not name
Subsystem of Prevotella ruminicola (mohammadrezazargar/cowmunity1.0), a genome-scale metabolic model of an organism or community that the file does not name. It holds 3 reactions and 3 genes.
The model file names no subsystems; reactions are grouped by the subsystem or pathway that their identifiers have in BiGG, VMH, KEGG or MetaCyc, so a group may be only a fragment of its pathway.

- H2O + D-fructose-1,6-bisphosphate => Phosphate + D-fructose-6-phosphate in the cytosol_0. D-Fructose-1,6-bisphosphate 1-phosphohydrolase (EC 3.1.3.11), encoded by fig|81582.3.peg.1769.
- D-arabino-6-Phospho-hex-3-ulose <=> D-fructose-6-phosphate in the cytosol_0. D arabino hex 3 ulose 6 phosphate isomerase (EC 5.3.1.27), encoded by fig|81582.3.peg.2226.
- D-fructose-1,6-bisphosphate <=> Glycerone-phosphate + Glyceraldehyde3-phosphate in the cytosol_0. D fructose 1 6 bisphosphate D glyceraldehyde 3 phosphate lyase glycerone phosphate forming (EC 4.1.2.13), encoded by fig|81582.3.peg.1093.

Genes: fig|81582.3.peg.1769, fig|81582.3.peg.1093, fig|81582.3.peg.2226